One subsystem of Path2Models BMID000000141283, a genome-scale metabolic model of Mycobacterium tuberculosis CDC1551: 3 reactions and 6 genes.
The model assigns no subsystems; reactions are grouped by the KEGG pathway of their KEGG reaction, so a group may be only a fragment of its pathway. Arrows are two-way because the pipeline did not curate directions.

reaction | equation | compartment | EC | gene rule | PMID
Phenylacetaldehyde:NAD+ oxidoreductase | H2O + phenylacetaldehyde + NAD(+) <=> 2 H(+) + NADH(2-) + phenylacetate | intracellular | 1.2.1.39, 1.2.1.5 | MT2926 | -
2-phenylacetamide amidohydrolase | H(+) + H2O + 2-phenylacetamide <=> H(+) + NH4(+) + phenylacetate | intracellular | 3.5.1.4 | MT1301 or MT2432 or MT2956 or MT3264 or MT3485 | -
R05551 | H2O + acrylamide <=> acrylate + NH4(+) | intracellular | 3.5.1.4, 3.5.1.49 | MT1301 or MT2432 or MT2956 or MT3264 or MT3485 | -

Subsystem: Styrene degradation